cglutamicum_growth_product_cost (HamedRst/GEM-engine): G cgb01212
Organism: Corynebacterium glutamicum ATCC 13032
16 reactions and 6 genes.

- 3-Oxoadipyl-CoA + Coenzyme A → Succinyl-CoA + Acetyl-CoA in the cytosol. 3-oxoadipyl-CoA thiolase (EC 2.3.1.174, 2.3.1.16), encoded by lcl_NC_006958_1_prot_WP_003859251_1_2275.
- 2 Acetyl-CoA ⇌ Coenzyme A + Acetoacetyl-CoA in the cytosol. Acetyl-CoA C-acetyltransferase (EC 2.3.1.9), encoded by lcl_NC_006958_1_prot_WP_003859251_1_2275.
- Butanoyl-CoA + Acetyl-CoA ⇌ Coenzyme A + 3-Oxohexanoyl-CoA in the cytosol. Acetyl-CoA C-acyltransferase (butanoyl-CoA) (r) (EC 2.3.1.16, 2.3.1.9), encoded by lcl_NC_006958_1_prot_WP_003859251_1_2275.
- 3 Malonyl-CoA + Acetyl-CoA + 6 Nicotinamide adenine dinucleotide phosphate - reduced + 8 H+ → 3 CO2 + 4 Coenzyme A + 6 Nicotinamide adenine dinucleotide phosphate + Octanoate (n-C8:0) + 2 H2O in the cytosol. Fatty acid synthase  n C80   lumped reaction (EC 2.3.1.85), encoded by lcl_NC_006958_1_prot_WP_011015170_1_2374.
- 2 Nicotinamide adenine dinucleotide phosphate - reduced + Malonyl-CoA + 3 H+ + Octanoate (n-C8:0) → Decanoate (n-C10:0) + CO2 + Coenzyme A + 2 Nicotinamide adenine dinucleotide phosphate + H2O in the cytosol. Fatty acid synthase  n C100 (EC 2.3.1.85), encoded by lcl_NC_006958_1_prot_WP_011015170_1_2374.
- Decanoate (n-C10:0) + Malonyl-CoA + 2 Nicotinamide adenine dinucleotide phosphate - reduced + 3 H+ → CO2 + Coenzyme A + Dodecanoate (n-C12:0) + 2 Nicotinamide adenine dinucleotide phosphate + H2O in the cytosol. Fatty acid synthase  n C120 (EC 2.3.1.85), encoded by lcl_NC_006958_1_prot_WP_011015170_1_2374.
- 2 Nicotinamide adenine dinucleotide phosphate - reduced + Malonyl-CoA + 3 H+ + Dodecanoate (n-C12:0) → 2 Nicotinamide adenine dinucleotide phosphate + Coenzyme A + CO2 + H2O + Tetradecanoate (n-C14:0) in the cytosol. Fatty acid synthase  n C140 (EC 2.3.1.85), encoded by lcl_NC_006958_1_prot_WP_011015170_1_2374.
- ATP + Tetradecanoate (n-C14:0) + Coenzyme A → Tetradecanoyl-CoA (n-C14:0CoA) + AMP + Diphosphate in the cytosol. Fatty acid  CoA ligase  tetradecanoate, encoded by lcl_NC_006958_1_prot_WP_003855494_1_390 or lcl_NC_006958_1_prot_WP_011013532_1_281.
- 3 H+ + 2 Nicotinamide adenine dinucleotide phosphate - reduced + Malonyl-CoA + Tetradecanoate (n-C14:0) → CO2 + Coenzyme A + Hexadecanoate (n-C16:0) + 2 Nicotinamide adenine dinucleotide phosphate + H2O in the cytosol. Fatty acid synthase  n C160 (EC 2.3.1.85), encoded by lcl_NC_006958_1_prot_WP_011015170_1_2374.
- Hexadecanoate (n-C16:0) + ATP + Coenzyme A → Palmitoyl-CoA (n-C16:0CoA) + AMP + Diphosphate in the cytosol. Fatty acid  CoA ligase  hexadecanoate (EC 6.2.1.3), encoded by lcl_NC_006958_1_prot_WP_003855494_1_390 or lcl_NC_006958_1_prot_WP_003859440_1_2180 or lcl_NC_006958_1_prot_WP_011013532_1_281.
- 2 Nicotinamide adenine dinucleotide phosphate - reduced + Hexadecanoate (n-C16:0) + Malonyl-CoA + 3 H+ → CO2 + Coenzyme A + Octadecanoate (n-C18:0) + H2O + 2 Nicotinamide adenine dinucleotide phosphate in the cytosol. Fatty acid synthase  n C180 (EC 2.3.1.85), encoded by lcl_NC_006958_1_prot_WP_011015170_1_2374.
- 4 H+ + 3 Nicotinamide adenine dinucleotide phosphate - reduced + Hexadecanoate (n-C16:0) + Malonyl-CoA + O2 → Octadecenoate (n-C18:1) + CO2 + Coenzyme A + 3 H2O + 3 Nicotinamide adenine dinucleotide phosphate in the cytosol. Fatty acid synthase  n C181, encoded by lcl_NC_006958_1_prot_WP_011015170_1_2374.
- ATP + Octadecenoate (n-C18:1) + Coenzyme A → Octadecenoyl-CoA (n-C18:1CoA) + AMP + Diphosphate in the cytosol. Fatty acid  CoA ligase  octadecenoate, encoded by lcl_NC_006958_1_prot_WP_003855494_1_390 or lcl_NC_006958_1_prot_WP_011013532_1_281.
- Tetradecanoate (n-C14:0) + 3 Nicotinamide adenine dinucleotide phosphate - reduced + Malonyl-CoA + 4 H+ + O2 → CO2 + Hexadecenoate (n-C16:1) + 3 H2O + Coenzyme A + 3 Nicotinamide adenine dinucleotide phosphate in the cytosol. Fatty acid synthase  n C161, encoded by lcl_NC_006958_1_prot_WP_011015170_1_2374.
- ATP + Hexadecenoate (n-C16:1) + Coenzyme A → Hexadecenoyl-CoA (n-C16:1CoA) + AMP + Diphosphate in the cytosol. Fatty acid  CoA ligase  hexadecenoate, encoded by lcl_NC_006958_1_prot_WP_003855494_1_390 or lcl_NC_006958_1_prot_WP_011013532_1_281.
- Propanoyl-CoA + ATP + Bicarbonate → H+ + ADP + (S)-Methylmalonyl-CoA + Phosphate in the cytosol. Propionyl-CoA carboxylase (EC 6.4.1.3), encoded by lcl_NC_006958_1_prot_WP_011013826_1_677.